Pathway: Pyrimidine metabolism - Brachyspira hyodysenteriae JR80
KEGG pathway bhyj00240
Organism: Brachyspira hyodysenteriae JR80 (Prokaryotes > Bacteria > Spirochaetota > Brachyspira)
Projected from a reference pathway through KEGG orthologs, so not all of it need apply to this organism.
Only part of this genome's gene assignments is listed here.
Class: Metabolism > Nucleotide metabolism

[Reactions]
  5,6-Dihydrouracil <=> 3-Ureidopropionate. 5,6-Dihydrouracil + H2O <=> 3-Ureidopropionate (R02269, EC 3.5.2.2). Catalysed by dihydropyrimidinase: hydA (JR80WH_002533).
  (R)-5,6-Dihydrothymine <=> (R)-3-Ureidoisobutyrate. (R)-5,6-Dihydrothymine + H2O <=> (R)-3-Ureidoisobutyrate (R03055, EC 3.5.2.2). Catalysed by dihydropyrimidinase: hydA.
  L-Glutamine => Carbamoyl phosphate. 2 ATP + L-Glutamine + HCO3- + H2O <=> 2 ADP + Orthophosphate + L-Glutamate + Carbamoyl phosphate (R00575, EC 6.3.5.5). Catalysed by carbamoyl-phosphate synthase large subunit: carB (JR80WH_002210); carbamoyl-phosphate synthase small subunit: carA (JR80WH_002211).
  Carbamoyl phosphate => N-Carbamoyl-L-aspartate. Carbamoyl phosphate + L-Aspartate <=> Orthophosphate + N-Carbamoyl-L-aspartate (R01397, EC 2.1.3.2). Catalysed by aspartate carbamoyltransferase catalytic subunit: pyrB (JR80WH_002505).
  Orotidine 5'-phosphate => UMP. Orotidine 5'-phosphate <=> UMP + CO2 (R00965, EC 4.1.1.23). Catalysed by orotidine-5'-phosphate decarboxylase: pyrF (JR80WH_002405).
  dUTP => dUMP. dUTP + H2O <=> dUMP + Diphosphate (R02100, EC 3.6.1.23). Catalysed by dUTP diphosphatase: dut (JR80WH_000205).
  dTMP => dTDP. ATP + dTMP <=> ADP + dTDP (R02094, EC 2.7.4.9). Catalysed by dTMP kinase: tmk (JR80WH_001400).
  UMP <=> UDP. ATP + UMP <=> ADP + UDP (R00158, EC 2.7.4.22). Catalysed by uridylate kinase: pyrH (JR80WH_002648).
  Uracil => UMP. UMP + Diphosphate <=> Uracil + 5-Phospho-alpha-D-ribose 1-diphosphate (R00966, EC 2.4.2.9). Catalysed by pyrimidine operon attenuation protein / uracil phosphoribosyltransferase: pyrR (JR80WH_001160).
  UMP => Uridine. UMP + H2O <=> Uridine + Orthophosphate (R00963, EC 3.1.3.5). Catalysed by 5'-nucleotidase / UDP-sugar diphosphatase: JR80WH_000783.
  dUMP => dUDP. ATP + dUMP <=> ADP + dUDP (R02098, EC 2.7.4.9). Catalysed by dTMP kinase: tmk.
  dUMP => Deoxyuridine. dUMP + H2O <=> Deoxyuridine + Orthophosphate (R02102, EC 3.1.3.5). Catalysed by 5'-nucleotidase / UDP-sugar diphosphatase: JR80WH_000783.
  dTMP => Thymidine. dTMP + H2O <=> Thymidine + Orthophosphate (R01569, EC 3.1.3.5). Catalysed by 5'-nucleotidase / UDP-sugar diphosphatase: JR80WH_000783.
  dTTP => dTMP. dTTP + H2O <=> dTMP + Diphosphate (R11323, EC 3.6.1.9). Catalysed by nucleoside triphosphate diphosphatase: mazG (JR80WH_002149).
  UTP => UMP. UTP + H2O <=> UMP + Diphosphate (R00662, EC 3.6.1.9). Catalysed by nucleoside triphosphate diphosphatase: mazG.
  CTP => CMP. CTP + H2O <=> CMP + Diphosphate (R00515, EC 3.6.1.9). Catalysed by nucleoside triphosphate diphosphatase: mazG.
  CMP => Cytidine. CMP + H2O <=> Cytidine + Orthophosphate (R00511, EC 3.1.3.5). Catalysed by 5'-nucleotidase / UDP-sugar diphosphatase: JR80WH_000783.
  CMP <=> CDP. ATP + CMP <=> ADP + CDP (R00512, EC 2.7.4.25). Catalysed by CMP/dCMP kinase: cmk (JR80WH_000589).
  dCMP => Deoxycytidine. dCMP + H2O <=> Deoxycytidine + Orthophosphate (R01664, EC 3.1.3.5). Catalysed by 5'-nucleotidase / UDP-sugar diphosphatase: JR80WH_000783.
  dCMP <=> dCDP. ATP + dCMP <=> ADP + dCDP (R01665, EC 2.7.4.25). Catalysed by CMP/dCMP kinase: cmk.
  dCTP => dUTP. dCTP + H2O <=> dUTP + Ammonia (R02325, EC 3.5.4.13). Catalysed by dCTP deaminase: dcd (JR80WH_000895).
